One subsystem of Gut microbiome atlas model msp_0674, a genome-scale metabolic model of [Eubacterium] sp. 2789STDY5834909 (metagenomic species pangenome msp_0674): 17 reactions.
The model file names no subsystems; reactions are grouped by the subsystem or pathway that their identifiers have in BiGG, VMH, KEGG or MetaCyc, so a group may be only a fragment of its pathway.

reaction | equation | compartment | EC | gene rule | PMID
L-Tyrosine:tRNA(Tyr) ligase (AMP-forming) | ATP + H+ + L-Tyrosine + tRNA(Tyr) => PPi + AMP + L-Tyrosyl-tRNA(Tyr) | cytosol | 6.1.1.1 | - | -
L-Alanine:tRNA(Ala) ligase (AMP-forming) | ATP + L-Alanine + H+ + tRNA(Ala) => PPi + AMP + L-Alanyl-tRNA | cytosol | 6.1.1.7 | - | -
L-Arginine:tRNA(Arg) ligase (AMP-forming) | ATP + L-Arginine + H+ + tRNA(Arg) => PPi + AMP + L-Arginyl-tRNA | cytosol | 6.1.1.19 | - | -
L-Cysteine:tRNA(Cys) ligase (AMP-forming) | ATP + H+ + L-Cysteine + tRNA(Cys) => PPi + AMP + L-Cysteinyl-tRNA(Cys) | cytosol | 6.1.1.16 | - | -
L-Glutamine:tRNA(Gln) ligase (AMP-forming) | ATP + L-Glutamine + H+ + tRNA(Gln) => PPi + AMP + Gln-tRNA(Gln) | cytosol | 6.1.1.18 | - | -
Glycine:tRNA(Gly) ligase (AMP-forming) | ATP + Glycine + H+ + tRNA(Gly) => PPi + AMP + Glycyl-tRNA(Gly) | cytosol | 6.1.1.14 | - | -
L-Histidine:tRNA(His) ligase (AMP-forming) | ATP + H+ + L-Histidine + tRNA(His) => PPi + AMP + L-Histidyl-tRNA(His) | cytosol | 6.1.1.21 | - | -
L-Isoleucine:tRNA(Ile) ligase (AMP-forming) | ATP + H+ + L-Isoleucine + tRNA(Ile) => PPi + AMP + L-Isoleucyl-tRNA(Ile) | cytosol | 6.1.1.5 | - | -
L-Leucine:tRNA(Leu) ligase (AMP-forming) | ATP + H+ + L-Leucine + tRNA(Leu) => PPi + AMP + L-Leucyl-tRNA | cytosol | 6.1.1.4 | - | -
L-Methionine:tRNAMet ligase (AMP-forming) | ATP + L-Methionine + H+ + tRNA(Met) => PPi + AMP + L-Methionyl-tRNA | cytosol | 6.1.1.10 | - | -
L-Phenylalanine:tRNA(Ala) ligase (AMP-forming) | ATP + L-Phenylalanine + H+ + tRNA(Phe) => PPi + AMP + L-Phenylalanyl-tRNA(Phe) | cytosol | 6.1.1.20 | - | -
L-Proline:tRNA(Pro) ligase (AMP-forming) | ATP + H+ + L-Proline + tRNA(Pro) => PPi + AMP + L-Prolyl-tRNA(Pro) | cytosol | 6.1.1.15 | - | -
L-Serine:tRNA(Ser) ligase (AMP-forming) | ATP + L-Serine + tRNA(Ser) => PPi + AMP + L-Seryl-tRNA(Ser) | cytosol | 6.1.1.11 | - | -
L-Threonine:tRNA(Thr) ligase (AMP-forming) | ATP + L-Threonine + tRNA(Thr) => PPi + AMP + L-Threonyl-tRNA(Thr) | cytosol | 6.1.1.3 | - | -
L-Tryptophan -tRNA(Trp) ligase (AMP-forming) | ATP + L-Tryptophan + H+ + tRNA(Trp) => PPi + AMP + L-Tryptophanyl-tRNA(Trp) | cytosol | 6.1.1.2 | - | -
L-Valine:tRNAVal ligase (AMP-forming) | ATP + H+ + L-Valine + tRNA(Val) => PPi + AMP + L-Valyl-tRNA(Val) | cytosol | 6.1.1.9 | - | -
L-Aspartate:tRNA(Asp) ligase (AMP-forming) | ATP + L-Aspartate + H+ + tRNA(Asp) => PPi + AMP + L-Aspartyl-tRNA(Asp) | cytosol | 6.1.1.12, 6.1.1.23 | - | -

Subsystem: Aminoacyl-tRNA biosynthesis